De Novo Triacylglycerol Biosynthesis TG(14:0/i-17:0/i-17:0) (SMP0085497, PW086516)

Organism: Caenorhabditis elegans
Category: Metabolite Pathway / Metabolic

Summary
A triglyceride (TG, triacylglycerol, TAG, or triacylglyceride) is an ester derived from glycerol and three fatty acids. Triglycerides are the main constituents of body fat in humans and other animals, as well as vegetable fat (Wikipedia). De novo biosynthesis of triglycerides is also known as the phosphatidic acid pathway. All membrane-localized enzymes are coloured dark green in the image. First, dihydroxyacetone phosphate (or glycerone phosphate) from glycolysis is used by the cytoplasmic enzyme glycerol-3-phosphate dehydrogenase [NAD(+)] to synthesize sn-glycerol 3-phosphate. Second, the mitochondrial outer membrane enzyme glycerol-3-phosphate acyltransferase esterifies an acyl-group to the sn-1 position of sn-glycerol 3-phosphate to form 1-acyl-sn-glycerol 3-phosphate (lysophosphatidic acid or LPA). The next three steps are localized to the endoplasmic reticulum membrane. The enzyme 1-acyl-sn-glycerol-3-phosphate acyltransferase converts LPA into phosphatidic acid (1,2-diacyl-sn-glycerol 3-phosphate) by esterifying an acyl-group to the sn-2 position of the glycerol backbone. Next, phosphatidate phosphatase catalyzes the conversion of phosphatidic acid into diacylglycerol. Last, the enzyme diacylglycerol O-acyltransferase synthesizes triacylglycerol from diacylglycerol and a fatty acyl-CoA.

Steps
1. NADH + Dihydroxyacetone phosphate + Hydrogen Ion => NAD + Glycerol 3-phosphate; catalysed by Glycerol-3-phosphate dehydrogenase [NAD(+)], cytoplasmic (gpdh-2)
2. Tetradecanoyl-CoA + Glycerol 3-phosphate => Coenzyme A + LPA(14:0/0:0); catalysed by Probable glycerol-3-phosphate acyltransferase, mitochondrial (acl-6)
3. Transport: LPA(14:0/0:0) [Mitochondrial Outer Membrane] => LPA(14:0/0:0) [Endoplasmic Reticulum Membrane]
4. Isoheptadecanoyl-CoA + LPA(14:0/0:0) => Coenzyme A + PA(14:0/i-17:0); catalysed by Putative 1-acyl-sn-glycerol-3-phosphate acyltransferase acl-1 (acl-1)
5. Water + PA(14:0/i-17:0) => DG(14:0/i-17:0/0:0) + Phosphate; catalysed by LiPIN (Mammalian lipodystrophy associated) homolog (lpin-1)
6. DG(14:0/i-17:0/0:0) + Isoheptadecanoyl-CoA => Coenzyme A + TG(14:0/i-17:0/i-17:0); catalysed by O-acyltransferase (mboa-2)

Linked pathways
Glycolysis via Dihydroxyacetone phosphate

Proteins
Probable glycerol-3-phosphate dehydrogenase 2 (gpdh-2, P34517); O-acyltransferase (mboa-2, Q9NCE1); LiPIN (Mammalian lipodystrophy associated) homolog (lpin-1, Q9XXT5); Putative 1-acyl-sn-glycerol-3-phosphate acyltransferase acl-1 (acl-1, Q93841); Probable glycerol-3-phosphate acyltransferase, mitochondrial (acl-6, Q22949)

Metabolites
Coenzyme A; DG(14:0/i-17:0/0:0); Dihydroxyacetone phosphate; Glycerol 3-phosphate; Hydrogen Ion; Isoheptadecanoyl-CoA; LPA(14:0/0:0); NAD; NADH; PA(14:0/i-17:0); Phosphate; TG(14:0/i-17:0/i-17:0); Tetradecanoyl-CoA; Water

References
PMID 8944226, PMID 28978773, PMID 26121959, PMID 7906398, PMID 9851916, PMID 11171173